Path2Models BMID000000140713: Glyoxylate and dicarboxylate metabolism
Organism: Desulfovibrio desulfuricans (strain ATCC 27774 / DSM 6949)
18 reactions and 26 genes.
The model assigns no subsystems; reactions are grouped by the KEGG pathway of their KEGG reaction, so a group may be only a fragment of its pathway. Arrows are two-way because the pipeline did not curate directions.

1. isocitrate hydro-lyase (cis-aconitate-forming), EC 4.2.1.3
   H2O + cis-aconitate(3-) <-> isocitrate(3-)  (intracellular)
   Genes: Ddes_0099

2. citrate hydro-lyase (cis-aconitate-forming), EC 4.2.1.3, 4.2.1.4
   H2O + cis-aconitate(3-) <-> citrate  (intracellular)
   Genes: Ddes_0099

3. L-Glutamate:ammonia ligase (ADP-forming), EC 6.3.1.2
   H(+) + L-glutamine zwitterion + ADP + phosphate <-> NH4(+) + ATP + L-glutamate  (intracellular)
   Genes: Ddes_1149 or Ddes_1593 or Ddes_0048

4. Glycine:2-oxoglutarate aminotransferase, EC 2.6.1.4, 2.6.1.44
   2-oxoglutarate + glycine <-> glyoxylate + L-glutamate  (intracellular)
   Genes: Ddes_0641

5. L-Serine:glyoxylate aminotransferase, EC 2.6.1.45
   L-serine + glyoxylate <-> glycine + 3-hydroxypyruvate  (intracellular)
   Genes: Ddes_0641 or Ddes_1617

6. 5,10-Methylenetetrahydrofolate:glycine hydroxymethyltransferase, EC 2.1.2.1
   (6R)-5,10-methylenetetrahydrofolate + H2O + glycine <-> L-serine + (6S)-5,6,7,8-tetrahydrofolate  (intracellular)
   Genes: Ddes_1617 or Ddes_0786

7. glycine synthase, EC 1.4.4.2, 1.8.1.4, 2.1.2.10
   glycine + (6S)-5,6,7,8-tetrahydrofolate + NAD(+) <-> NADH(2-) + CO(2) + NH4(+) + (6R)-5,10-methylenetetrahydrofolate  (intracellular)
   Genes: Ddes_0152 or Ddes_0787 or Ddes_1417 or Ddes_2348 or Ddes_0786

8. Formate:NAD+ oxidoreductase, EC 1.2.1.2
   formate + NAD(+) <-> NADH(2-) + CO(2)  (intracellular)
   Genes: Ddes_0555 or Ddes_0556 or Ddes_0826 or Ddes_0827 or Ddes_1545 or Ddes_1543

9. ethylmalonyl-CoA:NADP+ oxidoreductase (decarboxylating), EC 1.3.1.85
   CO(2) + crotonoyl-CoA(4-) + NADPH <-> (2S)-ethylmalonyl-CoA + NADP(+)  (intracellular)
   Genes: Ddes_1332

10. D-Glycerate:NADP+ 2-oxidoreductase, EC 1.1.1.79, 1.1.1.81, 1.1.1.92
   H(+) + 3-hydroxypyruvate + NADPH <-> D-glycerate + NADP(+)  (intracellular)
   Genes: Ddes_0856

11. ATP:(R)-glycerate 3-phosphotransferase, EC 2.7.1.31
   H(+) + 3-phospho-D-glycerate + ADP <-> D-glycerate + ATP  (intracellular)
   Genes: Ddes_1860

12. D-Glycerate:NAD+ 2-oxidoreductase, EC 1.1.1.26, 1.1.1.29, 1.1.1.79, 1.1.1.81
   H(+) + NADH(2-) + 3-hydroxypyruvate <-> D-glycerate + NAD(+)  (intracellular)
   Genes: Ddes_0856

13. Glycolate:NAD+ oxidoreductase, EC 1.1.1.26, 1.1.1.29, 1.1.1.79
   H(+) + NADH(2-) + glyoxylate <-> glycolate + NAD(+)  (intracellular)
   Genes: Ddes_0856 or Ddes_0883 or Ddes_1993 or Ddes_1994

14. Glycolate:oxygen 2-oxidoreductase, EC 1.1.3.-, 1.1.3.15
   hydrogen peroxide + glyoxylate <-> glycolate + dioxygen  (intracellular)
   Genes: Ddes_0883 or Ddes_1993 or Ddes_1994 or Ddes_0856

15. 2-Phosphoglycolate phosphohydrolase, EC 3.1.3.18
   H2O + 2-phosphonatoglycolate(3-) <-> glycolate + phosphate  (intracellular)
   Genes: Ddes_1080 or Ddes_1139

16. glycolate:NADP+ oxidoreductase, EC 1.1.1.26, 1.1.1.79
   H(+) + NADPH + glyoxylate <-> glycolate + NADP(+)  (intracellular)
   Genes: Ddes_0856 or Ddes_0883 or Ddes_1993 or Ddes_1994

17. glycolate:acceptor 2-oxidoreductase, EC 1.1.99.14
   AH2 + glyoxylate <-> glycolate + an oxidized electron acceptor  (intracellular)
   Genes: Ddes_0856 or Ddes_0883 or Ddes_1993 or Ddes_1994

18. hydrogen-peroxide:hydrogen-peroxide oxidoreductase, EC 1.11.1.21, 1.11.1.6
   2 H2O + dioxygen <-> 2 hydrogen peroxide  (intracellular)
   Genes: Ddes_1494